ModelinRefCondition_adocbl_c (bgoli/cbmpy-dev): Histidine metabolism
Organism: an organism or community that the file does not name
10 reactions.
The model file names no subsystems; reactions are grouped by the subsystem or pathway that their identifiers have in BiGG, VMH, KEGG or MetaCyc, so a group may be only a fragment of its pathway.

1. Imidazole acetaldeyde dehydrogenase (IMACTD), EC 1.2.1.3
   NAD+ + H2O + Imidazole-4-acetaldehyde → 2 H+ + NADH + Imidazole-4-acetate  (cytosol)

2. phosphoribosylpyrophosphate synthetase (PRPPS), EC 2.7.6.1
   ATP + alpha-D-Ribose 5-phosphate ⇌ H+ + AMP + 5-Phospho-alpha-D-ribose 1-diphosphate  (cytosol)

3. ATP phosphoribosyltransferase (ATPPRT), EC 2.4.2.17
   ATP + 5-Phospho-alpha-D-ribose 1-diphosphate → Diphosphate + 1-(5-Phosphoribosyl)-ATP  (cytosol)

4. phosphoribosyl-ATP pyrophosphatase (PRATPP), EC 3.6.1.31
   H2O + 1-(5-Phosphoribosyl)-ATP → H+ + Diphosphate + 1-(5-Phosphoribosyl)-AMP  (cytosol)

5. phosphoribosyl-AMP cyclohydrolase (PRAMPC), EC 3.5.4.19
   H2O + 1-(5-Phosphoribosyl)-AMP → 1-(5-Phosphoribosyl)-5-[(5-phosphoribosylamino)methylideneamino]imidazole-4-carboxamide  (cytosol)

6. Imidazole-glycerol-3-phosphate synthase (IG3PS), EC 2.4.2.-, 4.1.3.-, 4.3.2.
   L-Glutamine + 5-[(5-phospho-1-deoxyribulos-1-ylamino)methylideneamino]-1-(5-phosphoribosyl)imidazole-4-carboxamide → H+ + L-Glutamate + 5-Amino-1-(5-Phospho-D-ribosyl)imidazole-4-carboxamide + D-erythro-1-(Imidazol-4-yl)glycerol 3-phosphate  (cytosol)

7. imidazoleglycerol-phosphate dehydratase (IGPDH), EC 4.2.1.19
   D-erythro-1-(Imidazol-4-yl)glycerol 3-phosphate → H2O + 3-(Imidazol-4-yl)-2-oxopropyl phosphate  (cytosol)

8. histidinol-phosphate transaminase (HSTPT), EC 2.6.1.9
   L-Glutamate + 3-(Imidazol-4-yl)-2-oxopropyl phosphate → 2-Oxoglutarate + L-Histidinol phosphate  (cytosol)

9. histidinol-phosphatase (HISTP), EC 3.1.3.15
   H2O + L-Histidinol phosphate → Phosphate + L-Histidinol  (cytosol)

10. histidinol dehydrogenase (HISTD), EC 1.1.1.23
   2 NAD+ + H2O + L-Histidinol → 3 H+ + 2 NADH + L-Histidine  (cytosol)